One subsystem of Model Exported from COBRA Toolbox (emilpaulitz/PCM), a genome-scale metabolic model of an organism or community that the file does not name: 5 reactions and 4 genes.

1. L-Valine:2-oxoglutarate aminotransferase, EC 2.6.1.42
   alpha-Ketoglutarate, 2-Oxoglutarate + L-Valine ⇌ Glutamate + 3-Methyl-2-oxobutanoate  (chloroplast)
   Genes: ATTaz_0_3G45320
   Rhea 24813, 24814; KEGG R01214; MetaNetX MNXR96230

2. (R)-2,3-Dihydroxy-3-methylbutanoate hydro-lyase, EC 4.2.1.9
   (R)-2,3-dihydroxy-3-methylbutanoate ⇌ H2O, water + 3-Methyl-2-oxobutanoate  (chloroplast)
   Genes: ATTaz_0_3G33090
   Rhea 20936, 20937; KEGG R04441; MetaNetX MNXR97358

3. pyruvate:pyruvate acetaldehydetransferase (decarboxylating);, EC 2.2.1.6
   2 Pyruvate + H+, proton → CO2, carbon dioxide + 2-Acetolactate  (chloroplast)
   Genes: ATTaz_0_3G44210
   Rhea 25249, 25250; KEGG R00006; MetaNetX MNXR146819

4. 2,3-Dihydroxy-3-methylbutanoate:NADP+ oxidoreductase (isomerizing), EC 1.1.1.86
   NADPH + H+, proton + 2-Acetolactate ⇌ NADP+ + (R)-2,3-dihydroxy-3-methylbutanoate  (chloroplast)
   Genes: ATTaz_0_3G53890
   Rhea 22068, 22069; KEGG R03051; MetaNetX MNXR173045

5. (R)-2,3-dihydroxy-3-methylbutanoate:NADP+ oxidoreductase (isomerizing), EC 1.1.1.86
   NADP+ + (R)-2,3-dihydroxy-3-methylbutanoate ⇌ NADPH + H+, proton + 2-Acetolactate  (chloroplast)
   Genes: ATTaz_0_3G53890
   Rhea 22068, 22069; KEGG R04439; MetaNetX MNXR173045

Subsystem: MetaCyc:L-valine biosynthesis